Pantothenate and CoA biosynthesis - Bacillus velezensis AS43.3
KEGG pathway bamp00770
Organism: Bacillus velezensis AS43.3 (Prokaryotes > Bacteria > Bacilli > Bacillus)
The steps and any description are KEGG's general ones. This genome's genes are matched to them by orthology.
Class: Metabolism > Metabolism of cofactors and vitamins

Pantothenate biosynthesis, valine/L-aspartate => pantothenate (module M00119, complete in this genome):
1. L-Valine <=> 3-Methyl-2-oxobutanoic acid. L-Valine + 2-Oxoglutarate <=> 3-Methyl-2-oxobutanoic acid + L-Glutamate (R01214, EC 2.6.1.42). Catalysed by branched-chain amino acid aminotransferase: B938_01130, B938_18315.
2. 3-Methyl-2-oxobutanoic acid => 2-Dehydropantoate. 5,10-Methylenetetrahydrofolate + 3-Methyl-2-oxobutanoic acid + H2O <=> Tetrahydrofolate + 2-Dehydropantoate (R01226, EC 2.1.2.11). Catalysed by 3-methyl-2-oxobutanoate hydroxymethyltransferase: panB (B938_10635).
3. 2-Dehydropantoate <=> (R)-Pantoate. (R)-Pantoate + NADP+ <=> 2-Dehydropantoate + NADPH + H+ (R02472, EC 1.1.1.169). Catalysed by 2-dehydropantoate 2-reductase: B938_07380, B938_07775, B938_15375.
4. New starting compound: L-Aspartate => beta-Alanine. L-Aspartate <=> beta-Alanine + CO2 (R00489, EC 4.1.1.11). Catalysed by aspartate 1-decarboxylase: B938_10625.
5. (R)-Pantoate + beta-Alanine => Pantothenate. ATP + (R)-Pantoate + beta-Alanine <=> AMP + Diphosphate + Pantothenate (R02473, EC 6.3.2.1). Catalysed by pantoate--beta-alanine ligase: panC (B938_10630).

Coenzyme A biosynthesis, pantothenate => CoA (module M00120, complete in this genome):
1. Pantothenate => D-4'-Phosphopantothenate. ATP + Pantothenate <=> ADP + D-4'-Phosphopantothenate (R03018, EC 2.7.1.33). Catalysed by type I pantothenate kinase: B938_11315; type III pantothenate kinase: B938_00365.
2. D-4'-Phosphopantothenate => (R)-4'-Phosphopantothenoyl-L-cysteine. CTP + D-4'-Phosphopantothenate + L-Cysteine <=> CMP + Diphosphate + (R)-4'-Phosphopantothenoyl-L-cysteine (R04231, EC 6.3.2.5). Catalysed by phosphopantothenoylcysteine decarboxylase / phosphopantothenate---cysteine ligase: B938_08065.
3. (R)-4'-Phosphopantothenoyl-L-cysteine => Pantetheine 4'-phosphate. (R)-4'-Phosphopantothenoyl-L-cysteine <=> Pantetheine 4'-phosphate + CO2 (R03269, EC 4.1.1.36). Catalysed by phosphopantothenoylcysteine decarboxylase / phosphopantothenate---cysteine ligase: B938_08065.
4. Pantetheine 4'-phosphate <=> Dephospho-CoA. ATP + Pantetheine 4'-phosphate <=> Diphosphate + Dephospho-CoA (R03035, EC 2.7.7.3). Catalysed by pantetheine-phosphate adenylyltransferase: coaD (B938_07725).
5. Dephospho-CoA => CoA. ATP + Dephospho-CoA <=> ADP + CoA (R00130, EC 2.7.1.24). Catalysed by dephospho-CoA kinase: coaE (B938_13495).

Further reactions:
* 3-Aminopropanal => beta-Alanine. 3-Aminopropanal + NAD+ + H2O <=> beta-Alanine + NADH + H+ (R00904, EC 1.2.1.3). Catalysed by aldehyde dehydrogenase (NAD+): B938_09865, B938_13770, B938_18915.
* CoA + Apo-[acyl-carrier protein] => Acyl-carrier protein + Adenosine 3',5'-bisphosphate. CoA + Apo-[acyl-carrier protein] <=> Adenosine 3',5'-bisphosphate + Acyl-carrier protein (R01625, EC 2.7.8.7, 2.7.8.-). Catalysed by holo-[acyl-carrier protein] synthase: acpS (B938_02245); 4'-phosphopantetheinyl transferase: B938_01635.
* Pyruvate => (S)-2-Acetolactate. (S)-2-Acetolactate + CO2 <=> 2 Pyruvate (R00226, EC 2.2.1.6). Catalysed by acetolactate synthase I/II/III large subunit: B938_13110, B938_17045; acetolactate synthase I/III small subunit: ilvH (B938_13105).
* (S)-2-Acetolactate => (R)-2,3-Dihydroxy-3-methylbutanoate. (R)-2,3-Dihydroxy-3-methylbutanoate + NADP+ <=> (S)-2-Acetolactate + NADPH + H+ (R04439, EC 1.1.1.86). Catalysed by ketol-acid reductoisomerase: B938_13100.
* (R)-2,3-Dihydroxy-3-methylbutanoate => 3-Methyl-2-oxobutanoic acid. (R)-2,3-Dihydroxy-3-methylbutanoate <=> 3-Methyl-2-oxobutanoic acid + H2O (R04441, EC 4.2.1.9). Catalysed by dihydroxy-acid dehydratase: B938_10340.
* Pantetheine => Pantetheine 4'-phosphate. ATP + Pantetheine <=> ADP + Pantetheine 4'-phosphate (R02971, EC 2.7.1.33). Catalysed by type I pantothenate kinase: B938_11315; type III pantothenate kinase: B938_00365.
* N-((R)-Pantothenoyl)-L-cysteine => (R)-4'-Phosphopantothenoyl-L-cysteine. ATP + N-((R)-Pantothenoyl)-L-cysteine <=> ADP + (R)-4'-Phosphopantothenoyl-L-cysteine (R04391, EC 2.7.1.33). Catalysed by type I pantothenate kinase: B938_11315; type III pantothenate kinase: B938_00365.

Modules complete in this genome:
* Valine/isoleucine biosynthesis, pyruvate => valine / 2-oxobutanoate => isoleucine (M00019)
* Pantothenate biosynthesis, valine/L-aspartate => pantothenate (M00119)
* Coenzyme A biosynthesis, pantothenate => CoA (M00120)
